A KEGG organism pathway
Organism: Lagenorhynchus albirostris (white-beaked dolphin) (Eukaryotes > Animals > Mammals > Artiodactyla) (part 10 of 13)
The steps and any description are KEGG's general ones. This genome's genes are matched to them by orthology.

Further reactions:
iGb4-Cer + UDP-N-acetyl-D-galactosamine <=> (Gal)2 (GalNAc)2 (Glc)1 (Cer)1. UDP-N-acetyl-D-galactosamine + iGb4-Cer <=> UDP + G02977 (R11322, EC 2.4.1.88). Catalysed by globoside alpha-N-acetylgalactosaminyltransferase: GBGT1 (132523247).
Thomsen-Friedenreich antigen <=> Sialyl T antigen. CMP-N-acetylneuraminate + Thomsen-Friedenreich antigen <=> CMP + Sialyl T antigen (R05913, EC 2.4.3.4). Catalysed by beta-galactoside alpha-2,3-sialyltransferase (sialyltransferase 4A): ST3GAL1 (132508421); beta-galactoside alpha-2,3-sialyltransferase (sialyltransferase 4B): ST3GAL2 (132510118).
Sialyl T antigen <=> (Gal)1 (GalNAc)1 (Neu5Ac)2 (Ser/Thr)1. CMP-N-acetylneuraminate + Sialyl T antigen <=> CMP + G00027 (R05914, EC 2.4.3.3, 2.4.3.7). Catalysed by N-acetylgalactosaminide alpha-2,6-sialyltransferase (sialyltransferase 7C): ST6GALNAC3 (132514682); N-acetylgalactosaminide alpha-2,6-sialyltransferase (sialyltransferase 7D): ST6GALNAC4 (132523332); alpha-N-acetylgalactosaminide alpha-2,6-sialyltransferase (sialyltransferase 7A): ST6GALNAC1 (132511942); alpha-N-acetylgalactosaminide alpha-2,6-sialyltransferase (sialyltransferase 7B): 132511027.
(GalNAc)1 (GlcNAc)1 (Ser/Thr)1 <=> (Gal)1 (GalNAc)1 (GlcNAc)1 (Ser/Thr)1. UDP-D-galactose + G00031 <=> UDP + G00032 (R07628, EC 2.4.1.-). Catalysed by beta-1,4-galactosyltransferase 5: B4GALT5, 132521701.
Biotin <=> Biotinyl-5'-AMP. ATP + Biotin <=> Diphosphate + Biotinyl-5'-AMP (R01074, EC 6.3.4.10, 6.3.4.11, 6.3.4.15, 6.3.4.9). Catalysed by biotin---protein ligase: HLCS (132521334).
Biotinyl-5'-AMP <=> Holo-[carboxylase]. Biotinyl-5'-AMP + Apo-[carboxylase] <=> AMP + Holo-[carboxylase] (R05145, EC 6.3.4.10, 6.3.4.11, 6.3.4.15, 6.3.4.9). Catalysed by biotin---protein ligase: HLCS.
HCO3- <=> CO2. HCO3- + H+ <=> CO2 + H2O (R10092, EC 4.2.1.1). Catalysed by carbonic anhydrase: CA1 (132508006), CA13 (132508009), CA3 (132508014), CA8 (132508330), CA7 (132509165), CA5A (132509410), CA5B (132513992), CA14 (132514406), CA6 (132516385), CA12 (132521788), CA9 (132523546); carbonic anhydrase 2: CA2 (132507856); carbonic anhydrase 4: CA4 (132511218).
Starch <=> alpha-D-Glucose. Starch + H2O <=> D-Glucose + Starch (R01790, EC 3.2.1.3). Catalysed by maltase-glucoamylase: 132524507.
Starch <=> Dextrin. Starch <=> Dextrin + Maltose (R02112, EC 3.2.1.1). Catalysed by alpha-amylase: 132514574.
Maltodextrin <=> Maltose. Maltodextrin + H2O <=> Maltose (R11262, EC 3.2.1.1). Catalysed by alpha-amylase: 132514574.
Maltose <=> D-Glucose. Maltose + H2O <=> 2 D-Glucose (R00028, EC 3.2.1.20). Catalysed by maltase-glucoamylase: 132524507; lysosomal alpha-glucosidase: GAA; neutral alpha-glucosidase C: GANC.
S-Adenosyl-L-homocysteine <=> S-Adenosyl-L-methionine. S-Adenosyl-L-methionine + Glycine <=> S-Adenosyl-L-homocysteine + Sarcosine (R00367, EC 2.1.1.20). Catalysed by glycine N-methyltransferase: GNMT (132527341).
6-Pyruvoyltetrahydropterin <=> 6-Lactoyl-5,6,7,8-tetrahydropterin. 6-Lactoyl-5,6,7,8-tetrahydropterin + NADP+ <=> 6-Pyruvoyltetrahydropterin + NADPH + H+ (R04285, EC 1.1.1.184, 1.1.1.21). Catalysed by aldehyde reductase: AKR1B1; carbonyl reductase 1: CBR1 (132521328).
6-Lactoyl-5,6,7,8-tetrahydropterin <=> Tetrahydrobiopterin. Tetrahydrobiopterin + NADP+ <=> 6-Lactoyl-5,6,7,8-tetrahydropterin + NADPH + H+ (R01813, EC 1.1.1.153). Catalysed by sepiapterin reductase: SPR.
Tetrahydrobiopterin <=> Dihydrobiopterin. Dihydrobiopterin + NADH + H+ <=> Tetrahydrobiopterin + NAD+ (R01793, EC 1.5.1.34). Catalysed by dihydropteridine reductase: QDPR (132519937).
7,8-Dihydrobiopterin <=> Sepiapterin. 7,8-Dihydrobiopterin + NADP+ <=> Sepiapterin + NADPH + H+ (R02975, EC 1.1.1.153, 1.1.1.184). Catalysed by sepiapterin reductase: SPR; carbonyl reductase 1: CBR1.
Tetrahydrobiopterin <=> Dihydrobiopterin. Dihydrobiopterin + NADPH + H+ <=> Tetrahydrobiopterin + NADP+ (R01794, EC 1.5.1.34). Catalysed by dihydropteridine reductase: QDPR.
Tetrahydrobiopterin <=> 4a-Hydroxytetrahydrobiopterin. L-Phenylalanine + Tetrahydrobiopterin + Oxygen <=> L-Tyrosine + 4a-Hydroxytetrahydrobiopterin (R07211, EC 1.14.16.1). Catalysed by phenylalanine-4-hydroxylase: PAH.
4a-Hydroxytetrahydrobiopterin <=> Dihydrobiopterin. 4a-Hydroxytetrahydrobiopterin <=> Dihydrobiopterin + H2O (R04734, EC 4.2.1.96). Catalysed by 4a-hydroxytetrahydrobiopterin dehydratase: PCBD1 (132506767), PCBD2 (132517075).
Tetrahydrobiopterin <=> 4a-Hydroxytetrahydrobiopterin. L-Tyrosine + Tetrahydrobiopterin + Oxygen <=> 3,4-Dihydroxy-L-phenylalanine + 4a-Hydroxytetrahydrobiopterin (R07212, EC 1.14.16.2). Catalysed by tyrosine 3-monooxygenase: TH.
Tetrahydrobiopterin <=> 4a-Hydroxytetrahydrobiopterin. L-Tryptophan + Tetrahydrobiopterin + Oxygen <=> 5-Hydroxy-L-tryptophan + 4a-Hydroxytetrahydrobiopterin (R07213, EC 1.14.16.4). Catalysed by tryptophan 5-monooxygenase: TPH1, TPH2.
Tetrahydrobiopterin <=> 6-(1'-Hydroxy-2'-oxopropyl)-tetrahydropterin. Tetrahydrobiopterin + NADP+ <=> 6-(1'-Hydroxy-2'-oxopropyl)-tetrahydropterin + NADPH + H+ (R11764, EC 1.1.1.21). Catalysed by aldehyde reductase: AKR1B1.
6-(1'-Hydroxy-2'-oxopropyl)-tetrahydropterin <=> 6-Pyruvoyltetrahydropterin. 6-(1'-Hydroxy-2'-oxopropyl)-tetrahydropterin + NADP+ <=> 6-Pyruvoyltetrahydropterin + NADPH + H+ (R11763, EC 1.1.1.153). Catalysed by sepiapterin reductase: SPR.
Tetrahydrobiopterin <=> 7,8-Dihydrobiopterin. Tetrahydrobiopterin + NADP+ <=> 7,8-Dihydrobiopterin + NADPH + H+ (R11765, EC 1.5.1.3). Catalysed by dihydrofolate reductase: DHFR.
N-Acetylneuraminate <=> N-Acetyl-D-mannosamine. N-Acetylneuraminate <=> N-Acetyl-D-mannosamine + Pyruvate (R01811, EC 4.1.3.3). Catalysed by N-acetylneuraminate lyase: NPL (132510190).
Tyramine <=> 4-Hydroxyphenylacetaldehyde. Tyramine + H2O + Oxygen <=> 4-Hydroxyphenylacetaldehyde + Ammonia + Hydrogen peroxide (R02382, EC 1.4.3.21, 1.4.3.4). Catalysed by monoamine oxidase: MAOB, 132513658; primary-amine oxidase: AOC3, AOC2.
Very-long-chain acyl-CoA <=> Very-long-chain trans-2,3-dehydroacyl-CoA. Very-long-chain acyl-CoA + NADP+ <=> Very-long-chain trans-2,3-dehydroacyl-CoA + NADPH + H+ (R10828, EC 1.3.1.93). Catalysed by very-long-chain enoyl-CoA reductase: TECR (132517594).
1,3-Diaminopropane <=> 3-Aminopropanal. 1,3-Diaminopropane + Oxygen + H2O <=> 3-Aminopropanal + Ammonia + Hydrogen peroxide (R03139, EC 1.4.3.21). Catalysed by primary-amine oxidase: AOC3, AOC2.
Sphinganine <=> Sphinganine 1-phosphate. ATP + Sphinganine <=> ADP + Sphinganine 1-phosphate (R02976, EC 2.7.1.91). Catalysed by sphingosine kinase: SPHK2, SPHK1.
Sphinganine 1-phosphate <=> Ethanolamine phosphate. Sphinganine 1-phosphate <=> Ethanolamine phosphate + Hexadecanal (R02464, EC 4.1.2.27). Catalysed by sphinganine-1-phosphate aldolase: SGPL1.
Ethanolamine phosphate <=> Acetaldehyde. Ethanolamine phosphate + H2O <=> Acetaldehyde + Ammonia + Orthophosphate (R00748, EC 4.2.3.2). Catalysed by ethanolamine-phosphate phospho-lyase: ETNPPL (132519454).
Sphinganine <=> Dihydroceramide. Dihydroceramide + H2O <=> Fatty acid + Sphinganine (R06518, EC 3.5.1.23). Catalysed by dihydroceramidase: ACER3 (132526181); acid ceramidase: ASAH1; neutral ceramidase: ASAH2.
Sphinganine <=> Sphinganine 1-phosphate. Sphinganine 1-phosphate + H2O <=> Sphinganine + Orthophosphate (R06520, EC 3.1.3.4). Catalysed by phospholipid phosphatase: PLPP3, PLPP1, PLPP2; sphingosine-1-phosphate phosphatase 1: SGPP1 (132515302); sphingosine-1-phosphate phosphotase 2: SGPP2 (132522057).
Phytosphingosine <=> Phytoceramide. Phytoceramide + H2O <=> Fatty acid + Phytosphingosine (R06528, EC 3.5.1.23). Catalysed by acid ceramidase: ASAH1; neutral ceramidase: ASAH2.
N-Acylsphingosine <=> Ceramide 1-phosphate. ATP + N-Acylsphingosine <=> ADP + Ceramide 1-phosphate (R01495, EC 2.7.1.138). Catalysed by ceramide kinase: CERK (132529233).
N-Acylsphingosine <=> Sphingosine. Acyl-CoA + Sphingosine <=> CoA + N-Acylsphingosine (R01496, EC 2.3.1.291, 2.3.1.297, 2.3.1.298, 2.3.1.299). Catalysed by sphingoid base N-stearoyltransferase: CERS1; sphingoid base N-palmitoyltransferase: CERS6, CERS5; very-long-chain ceramide synthase: CERS2, CERS4; very-long-chain ceramide synthase / ultra-long-chain ceramide synthase: CERS3.
Sphingosine <=> Psychosine. UDP-alpha-D-galactose + Sphingosine <=> UDP + Psychosine (R01928, EC 2.4.1.47). Catalysed by ceramide galactosyltransferase: UGT8.
Sphingosine <=> Sphingosine 1-phosphate. Sphingosine 1-phosphate + H2O <=> Sphingosine + Orthophosphate (R06521, EC 3.1.3.4). Catalysed by phospholipid phosphatase: PLPP3, PLPP1, PLPP2; sphingosine-1-phosphate phosphatase 1: SGPP1; sphingosine-1-phosphate phosphotase 2: SGPP2.
Sphingosine <=> Psychosine. Psychosine + H2O <=> D-Galactose + Sphingosine (R13179, EC 3.2.1.46). Catalysed by galactosylceramidase: GALC (132506417).
N-Acylsphingosine <=> Glucosylceramide. Glucosylceramide + H2O <=> D-Glucose + N-Acylsphingosine (R01498, EC 3.2.1.45). Catalysed by glucosylceramidase: GBA1 (132512884); non-lysosomal glucosylceramidase: GBA2 (132523540).
N-Acylsphingosine <=> Sphingomyelin. Sphingomyelin + H2O <=> N-Acylsphingosine + Choline phosphate (R02541, EC 3.1.4.12). Catalysed by sphingomyelin phosphodiesterase: SMPD1 (132526063); sphingomyelin phosphodiesterase 2: SMPD2 (132530275); sphingomyelin phosphodiesterase 3: SMPD3 (132509479); sphingomyelin phosphodiesterase 4: SMPD4 (132504048); ectonucleotide pyrophosphatase/phosphodiesterase family member 7: ENPP7 (132511938).
N-Acylsphingosine <=> Galactosylceramide. Galactosylceramide + H2O <=> D-Galactose + N-Acylsphingosine (R03617, EC 3.2.1.46). Catalysed by galactosylceramidase: GALC.
Galactosylceramide <=> GM4. Galactosylceramide + N-Acetylneuraminate <=> GM4 + H2O (R04018, EC 3.2.1.18). Catalysed by sialidase-1: NEU1 (132527467); sialidase-2/3/4: NEU2 (132521597), NEU4 (132521931), NEU3 (132526147).
Galactosylceramide <=> Sulfatide. Sulfatide + H2O <=> Galactosylceramide + Sulfate (R04856, EC 3.1.6.8). Catalysed by arylsulfatase A: ARSA (132528639).
N-Acylsphingosine <=> Ceramide 1-phosphate. Ceramide 1-phosphate + H2O <=> N-Acylsphingosine + Orthophosphate (R06522, EC 3.1.3.4). Catalysed by phospholipid phosphatase: PLPP3, PLPP1, PLPP2; sphingosine-1-phosphate phosphatase 1: SGPP1; sphingosine-1-phosphate phosphotase 2: SGPP2.
N-Acylsphingosine <=> Sphingomyelin. N-Acylsphingosine + Phosphatidylcholine <=> Sphingomyelin + 1,2-Diacyl-sn-glycerol (R08969, EC 2.7.8.27). Catalysed by sphingomyelin synthase / ceramide phosphoethanolamine synthase / phosphatidylethanolamine phospholipase C: SGMS1 (132506818), SGMS2 (132519974).
S-Formylglutathione <=> Formate. S-Formylglutathione + H2O <=> Formate + Glutathione (R00527, EC 3.1.2.12). Catalysed by S-formylglutathione hydrolase: ESD (132508888).
(GlcNAc)2 (Man)5 (Asn)1 <=> (GlcNAc)3 (Man)5 (Asn)1. UDP-N-acetyl-D-glucosamine + G00012 <=> UDP + G00013 (R05983, EC 2.4.1.101). Catalysed by alpha-1,3-mannosyl-glycoprotein beta-1,2-N-acetylglucosaminyltransferase: MGAT1 (132517402).
(GalNAc)2 (GlcA)1 (S)2 <=> DWA-2. G12336 + H2O <=> DWA-2 + N-Acetylgalactosamine 4-sulfate (R07825, EC 3.2.1.35). Catalysed by hyaluronoglucosaminidase: SPAM1, HYAL4, 132526985, HYAL3.
Molybdoenzyme molybdenum cofactor <=> Thio-molybdenum cofactor. Molybdoenzyme molybdenum cofactor + L-Cysteine + Reduced acceptor + H+ <=> Thio-molybdenum cofactor + L-Alanine + H2O + Acceptor (R11583, EC 2.8.1.9). Catalysed by molybdenum cofactor sulfurtransferase: MOCOS (132503959).
Dopamine <=> 3,4-Dihydroxyphenylacetaldehyde. Dopamine + H2O + Oxygen <=> 3,4-Dihydroxyphenylacetaldehyde + Ammonia + Hydrogen peroxide (R04300, EC 1.4.3.21, 1.4.3.4). Catalysed by monoamine oxidase: MAOB, 132513658; primary-amine oxidase: AOC3, AOC2.
Dopamine <=> 3-Methoxytyramine. S-Adenosyl-L-methionine + Dopamine <=> S-Adenosyl-L-homocysteine + 3-Methoxytyramine (R04301, EC 2.1.1.6). Catalysed by catechol O-methyltransferase: COMT (132503895), 132526086.
3-Methoxytyramine <=> 3-Methoxy-4-hydroxyphenylacetaldehyde. 3-Methoxytyramine + H2O + Oxygen <=> 3-Methoxy-4-hydroxyphenylacetaldehyde + Hydrogen peroxide + Ammonia (R04890, EC 1.4.3.4). Catalysed by monoamine oxidase: MAOB, 132513658.
3-Methoxy-4-hydroxyphenylacetaldehyde <=> Homovanillate. 3-Methoxy-4-hydroxyphenylacetaldehyde + NAD+ + H2O <=> Homovanillate + NADH + H+ (R04888, EC 1.2.1.5). Catalysed by aldehyde dehydrogenase (NAD(P)+): ALDH3A1, ALDH3B1, ALDH3B2.
Homovanillate <=> 3,4-Dihydroxyphenylacetate. S-Adenosyl-L-methionine + 3,4-Dihydroxyphenylacetate <=> S-Adenosyl-L-homocysteine + Homovanillate (R03304, EC 2.1.1.6). Catalysed by catechol O-methyltransferase: COMT, 132526086.
3-Methoxy-4-hydroxyphenylacetaldehyde <=> Homovanillate. 3-Methoxy-4-hydroxyphenylacetaldehyde + NADP+ + H2O <=> Homovanillate + NADPH + H+ (R04889, EC 1.2.1.5). Catalysed by aldehyde dehydrogenase (NAD(P)+): ALDH3A1, ALDH3B1, ALDH3B2.
gamma-L-Glutamyl-L-cysteine <=> 5-Oxoproline + L-Cysteine (R02743, EC 4.3.2.9). Catalysed by gamma-glutamylcyclotransferase: GGCT (132524661).
5-Oxoproline <=> L-Glutamate. ATP + 5-Oxoproline + 2 H2O <=> ADP + Orthophosphate + L-Glutamate (R00251, EC 3.5.2.9). Catalysed by 5-oxoprolinase (ATP-hydrolysing): OPLAH (132508379).
Propanoate <=> Propanoyl-CoA. ATP + Propanoate + CoA <=> AMP + Diphosphate + Propanoyl-CoA (R00925, EC 6.2.1.1, 6.2.1.17). Catalysed by acetyl-CoA synthetase: ACSS1, ACSS2; propionyl-CoA synthetase: ACSS3 (132528944).
D-Tagatose 6-phosphate <=> D-Tagatose 1,6-bisphosphate. D-Tagatose 6-phosphate + ATP <=> D-Tagatose 1,6-bisphosphate + ADP (R03236, EC 2.7.1.11). Catalysed by 6-phosphofructokinase 1: PFKL, PFKP, PFKM.
D-Tagatose 6-phosphate <=> D-Tagatose 1,6-bisphosphate. CTP + D-Tagatose 6-phosphate <=> CDP + D-Tagatose 1,6-bisphosphate (R03237, EC 2.7.1.11). Catalysed by 6-phosphofructokinase 1: PFKL, PFKP, PFKM.
D-Tagatose 6-phosphate <=> D-Tagatose 1,6-bisphosphate. UTP + D-Tagatose 6-phosphate <=> UDP + D-Tagatose 1,6-bisphosphate (R03238, EC 2.7.1.11). Catalysed by 6-phosphofructokinase 1: PFKL, PFKP, PFKM.
D-Tagatose 6-phosphate <=> D-Tagatose 1,6-bisphosphate. ITP + D-Tagatose 6-phosphate <=> IDP + D-Tagatose 1,6-bisphosphate (R03239, EC 2.7.1.11). Catalysed by 6-phosphofructokinase 1: PFKL, PFKP, PFKM.
D-myo-Inositol 1,4,5-trisphosphate <=> 1D-myo-Inositol 1,4-bisphosphate. D-myo-Inositol 1,4,5-trisphosphate + H2O <=> 1D-myo-Inositol 1,4-bisphosphate + Orthophosphate (R03394, EC 3.1.3.56). Catalysed by inositol polyphosphate 5-phosphatase INPP5A: INPP5A; inositol polyphosphate 5-phosphatase INPP5J/K: INPP5J, INPP5K.
1D-myo-Inositol 1,4-bisphosphate <=> myo-Inositol 4-phosphate. 1D-myo-Inositol 1,4-bisphosphate + H2O <=> myo-Inositol 4-phosphate + Orthophosphate (R03393, EC 3.1.3.57). Catalysed by inositol polyphosphate 1-phosphatase: INPP1.
myo-Inositol 4-phosphate <=> myo-Inositol. myo-Inositol 4-phosphate + H2O <=> myo-Inositol + Orthophosphate (R01186, EC 3.1.3.25). Catalysed by myo-inositol-1(or 4)-monophosphatase: 132507942, IMPA1, IMPA2.
D-myo-Inositol 1,4,5-trisphosphate <=> 1D-myo-Inositol 1,3,4,5-tetrakisphosphate. 1D-myo-Inositol 1,3,4,5-tetrakisphosphate + H2O <=> D-myo-Inositol 1,4,5-trisphosphate + Orthophosphate (R03434, EC 3.1.3.62). Catalysed by multiple inositol-polyphosphate phosphatase / 2,3-bisphosphoglycerate 3-phosphatase: MINPP1.
1D-myo-Inositol 1,3,4,5-tetrakisphosphate <=> 1D-myo-Inositol 1,3,4-trisphosphate. ATP + 1D-myo-Inositol 1,3,4-trisphosphate <=> ADP + 1D-myo-Inositol 1,3,4,5-tetrakisphosphate (R03428, EC 2.7.1.159). Catalysed by inositol-1,3,4-trisphosphate 5/6-kinase / inositol-tetrakisphosphate 1-kinase: ITPK1.
D-myo-Inositol 1,4,5-trisphosphate <=> 1D-myo-Inositol 1,4,5,6-tetrakisphosphate. ATP + D-myo-Inositol 1,4,5-trisphosphate <=> ADP + 1D-myo-Inositol 1,4,5,6-tetrakisphosphate (R05800, EC 2.7.1.151). Catalysed by inositol-polyphosphate multikinase: IPMK.
1D-myo-Inositol 1,4,5,6-tetrakisphosphate <=> 1D-myo-Inositol 1,3,4,5,6-pentakisphosphate. ATP + 1D-myo-Inositol 1,4,5,6-tetrakisphosphate <=> ADP + 1D-myo-Inositol 1,3,4,5,6-pentakisphosphate (R05801, EC 2.7.1.151). Catalysed by inositol-polyphosphate multikinase: IPMK.
Putrescine <=> 4-Aminobutyraldehyde. Putrescine + Oxygen + H2O <=> 4-Aminobutyraldehyde + Ammonia + Hydrogen peroxide (R01151, EC 1.4.3.22). Catalysed by diamine oxidase: AOC1.
4-Aminobutyraldehyde <=> 4-Aminobutanoate. 4-Aminobutyraldehyde + NADP+ + H2O <=> 4-Aminobutanoate + NADPH + H+ (R01986, EC 1.2.1.3). Catalysed by aldehyde dehydrogenase (NAD+): ALDH2, ALDH3A2, ALDH1B1; aldehyde dehydrogenase family 9 member A1: ALDH9A1; aldehyde dehydrogenase family 7 member A1: ALDH7A1.
4-Aminobutyraldehyde <=> 4-Aminobutanoate. 4-Aminobutyraldehyde + NAD+ + H2O <=> 4-Aminobutanoate + NADH + H+ (R02549, EC 1.2.1.3). Catalysed by aldehyde dehydrogenase (NAD+): ALDH2, ALDH3A2, ALDH1B1; aldehyde dehydrogenase family 9 member A1: ALDH9A1; aldehyde dehydrogenase family 7 member A1: ALDH7A1.
N-Methylputrescine <=> 1-Methylpyrrolinium. N-Methylputrescine + Oxygen + H+ <=> 1-Methylpyrrolinium + Hydrogen peroxide + Ammonia (R04027, EC 1.4.3.21). Catalysed by primary-amine oxidase: AOC3, AOC2.
Putrescine <=> N-Acetylputrescine. Acetyl-CoA + Putrescine <=> CoA + N-Acetylputrescine (R01154, EC 2.3.1.57). Catalysed by diamine N-acetyltransferase: SAT2 (132510866), SAT1 (132513613).
5-Hydroxy-L-tryptophan <=> 5-Hydroxy-N-formylkynurenine. 5-Hydroxy-L-tryptophan + Oxygen <=> 5-Hydroxy-N-formylkynurenine (R02702, EC 1.13.11.52). Catalysed by indoleamine 2,3-dioxygenase: IDO2, IDO1.
5-Hydroxy-N-formylkynurenine <=> 5-Hydroxykynurenine. 5-Hydroxy-N-formylkynurenine + H2O <=> 5-Hydroxykynurenine + Formate (R04911, EC 3.5.1.9). Catalysed by arylformamidase: AFMID.
L-Noradrenaline <=> 3,4-Dihydroxymandelaldehyde. L-Noradrenaline + H2O + Oxygen <=> 3,4-Dihydroxymandelaldehyde + Ammonia + Hydrogen peroxide (R02532, EC 1.4.3.4). Catalysed by monoamine oxidase: MAOB, 132513658.
3,4-Dihydroxymandelaldehyde <=> L-Adrenaline. L-Adrenaline + H2O + Oxygen <=> 3,4-Dihydroxymandelaldehyde + Methylamine + Hydrogen peroxide (R02919, EC 1.4.3.4). Catalysed by monoamine oxidase: MAOB, 132513658.
L-Adrenaline <=> L-Metanephrine. S-Adenosyl-L-methionine + L-Adrenaline <=> S-Adenosyl-L-homocysteine + L-Metanephrine (R02920, EC 2.1.1.6). Catalysed by catechol O-methyltransferase: COMT, 132526086.
L-Metanephrine <=> 3-Methoxy-4-hydroxyphenylglycolaldehyde. L-Metanephrine + H2O + Oxygen <=> 3-Methoxy-4-hydroxyphenylglycolaldehyde + Hydrogen peroxide + Methylamine (R04894, EC 1.4.3.4). Catalysed by monoamine oxidase: MAOB, 132513658.
3-Methoxy-4-hydroxyphenylglycolaldehyde <=> 3-Methoxy-4-hydroxymandelate. 3-Methoxy-4-hydroxyphenylglycolaldehyde + NAD+ + H2O <=> 3-Methoxy-4-hydroxymandelate + NADH + H+ (R04891, EC 1.2.1.5). Catalysed by aldehyde dehydrogenase (NAD(P)+): ALDH3A1, ALDH3B1, ALDH3B2.
3-Methoxy-4-hydroxyphenylglycolaldehyde <=> 3-Methoxy-4-hydroxymandelate. 3-Methoxy-4-hydroxyphenylglycolaldehyde + NADP+ + H2O <=> 3-Methoxy-4-hydroxymandelate + NADPH + H+ (R04892, EC 1.2.1.5). Catalysed by aldehyde dehydrogenase (NAD(P)+): ALDH3A1, ALDH3B1, ALDH3B2.
3,4-Dihydroxymandelaldehyde <=> 3,4-Dihydroxyphenylethyleneglycol. 3,4-Dihydroxyphenylethyleneglycol + NAD+ <=> 3,4-Dihydroxymandelaldehyde + NADH + H+ (R04880, EC 1.1.1.1). Catalysed by alcohol dehydrogenase 1/7: 132519656, ADH7; alcohol dehydrogenase 4: 132519593.
3,4-Dihydroxyphenylethyleneglycol <=> 3-Methoxy-4-hydroxyphenylethyleneglycol. S-Adenosyl-L-methionine + 3,4-Dihydroxyphenylethyleneglycol <=> S-Adenosyl-L-homocysteine + 3-Methoxy-4-hydroxyphenylethyleneglycol (R04881, EC 2.1.1.6). Catalysed by catechol O-methyltransferase: COMT, 132526086.
3,4-Dihydroxymandelaldehyde <=> 3,4-Dihydroxymandelate. 3,4-Dihydroxymandelaldehyde + NAD+ + H2O <=> 3,4-Dihydroxymandelate + NADH + H+ (R04882, EC 1.2.1.5). Catalysed by aldehyde dehydrogenase (NAD(P)+): ALDH3A1, ALDH3B1, ALDH3B2.
3,4-Dihydroxymandelate <=> 3-Methoxy-4-hydroxymandelate. S-Adenosyl-L-methionine + 3,4-Dihydroxymandelate <=> S-Adenosyl-L-homocysteine + 3-Methoxy-4-hydroxymandelate (R04887, EC 2.1.1.6). Catalysed by catechol O-methyltransferase: COMT, 132526086.
3,4-Dihydroxymandelaldehyde <=> 3,4-Dihydroxymandelate. 3,4-Dihydroxymandelaldehyde + NADP+ + H2O <=> 3,4-Dihydroxymandelate + NADPH + H+ (R04883, EC 1.2.1.5). Catalysed by aldehyde dehydrogenase (NAD(P)+): ALDH3A1, ALDH3B1, ALDH3B2.
L-Noradrenaline <=> L-Normetanephrine. S-Adenosyl-L-methionine + L-Noradrenaline <=> S-Adenosyl-L-homocysteine + L-Normetanephrine (R02534, EC 2.1.1.6). Catalysed by catechol O-methyltransferase: COMT, 132526086.
L-Normetanephrine <=> 3-Methoxy-4-hydroxyphenylglycolaldehyde. L-Normetanephrine + H2O + Oxygen <=> 3-Methoxy-4-hydroxyphenylglycolaldehyde + Ammonia + Hydrogen peroxide (R04893, EC 1.4.3.4). Catalysed by monoamine oxidase: MAOB, 132513658.
L-Glutamate 5-semialdehyde <=> L-Glutamate. L-Glutamate 5-semialdehyde + NAD+ + H2O <=> L-Glutamate + NADH + H+ (R00245, EC 1.2.1.88). Catalysed by 1-pyrroline-5-carboxylate dehydrogenase: ALDH4A1.
3'-Phosphoadenylyl sulfate <=> Adenylyl sulfate. 3'-Phosphoadenylyl sulfate + H2O <=> Adenylyl sulfate + Orthophosphate (R00508, EC 3.1.3.7). Catalysed by 3'(2'), 5'-bisphosphate nucleotidase: BPNT1 (132515689); Golgi-resident PAP phosphatase: BPNT2 (132507770).
D-Galactose <=> Galactitol. D-Galactose + NADH + H+ <=> Galactitol + NAD+ (R01093, EC 1.1.1.21). Catalysed by aldehyde reductase: AKR1B1.
D-Galactose <=> Galactitol. D-Galactose + NADPH + H+ <=> Galactitol + NADP+ (R01095, EC 1.1.1.21). Catalysed by aldehyde reductase: AKR1B1.
UDP-alpha-D-galactose <=> Lactose. UDP-alpha-D-galactose + D-Glucose <=> UDP + Lactose (R00503, EC 2.4.1.22). Catalysed by alpha-lactalbumin: LALBA (132529079); beta-1,4-galactosyltransferase 1: B4GALT1; beta-1,4-galactosyltransferase 2: B4GALT2.
Lactose <=> alpha-D-Glucose + D-Galactose. Lactose + H2O <=> alpha-D-Glucose + D-Galactose (R01678, EC 3.2.1.108, 3.2.1.23). Catalysed by lactase-phlorizin hydrolase: LCT (132522401); beta-galactosidase: GLB1.
Raffinose <=> Sucrose. Raffinose + H2O <=> D-Galactose + Sucrose (R01103, EC 3.2.1.22). Catalysed by alpha-galactosidase: GLA (132513585).
Melibiose <=> D-Glucose. Melibiose + H2O <=> D-Galactose + D-Glucose (R01101, EC 3.2.1.22). Catalysed by alpha-galactosidase: GLA.
D-Gal alpha 1->6D-Gal alpha 1->6D-Glucose <=> D-Galactose. D-Gal alpha 1->6D-Gal alpha 1->6D-Glucose + H2O <=> D-Galactose + Melibiose (R05549, EC 3.2.1.22). Catalysed by alpha-galactosidase: GLA.
Raffinose <=> Stachyose. Stachyose + H2O <=> Raffinose + D-Galactose (R03634, EC 3.2.1.22). Catalysed by alpha-galactosidase: GLA.
1-Alkyl-2-acylglycerol <=> 1-Alkyl-2-acylglycerophosphoethanolamine. CDP-ethanolamine + 1-Alkyl-2-acylglycerol <=> CMP + 1-Alkyl-2-acylglycerophosphoethanolamine (R06364, EC 2.7.8.1). Catalysed by ethanolaminephosphotransferase: SELENOI; choline/ethanolamine phosphotransferase: CEPT1.
sn-Glycerol 3-phosphate <=> Glycerone phosphate. sn-Glycerol 3-phosphate + NAD+ <=> Glycerone phosphate + NADH + H+ (R00842, EC 1.1.1.8). Catalysed by glycerol-3-phosphate dehydrogenase (NAD+): GPD1L (132527188), GPD1 (132529583), 132530667.
sn-Glycerol 3-phosphate <=> Glycerol. ATP + Glycerol <=> ADP + sn-Glycerol 3-phosphate (R00847, EC 2.7.1.30). Catalysed by glycerol kinase: GK (132512866), GK2 (132519273), 132521626.
sn-Glycerol 3-phosphate <=> Glycerone phosphate. sn-Glycerol 3-phosphate + FAD <=> Glycerone phosphate + FADH2 (R00848, EC 1.1.5.3). Catalysed by glycerol-3-phosphate dehydrogenase: GPD2 (132522369).
Acylglycerone phosphate <=> O-Alkylglycerone phosphate. Acylglycerone phosphate + Long-chain alcohol <=> O-Alkylglycerone phosphate + Long-chain acid anion (R04311, EC 2.5.1.26). Catalysed by alkyldihydroxyacetonephosphate synthase: AGPS (132522269).
1-Alkyl-2-acetyl-sn-glycerol <=> 2-Acetyl-1-alkyl-sn-glycero-3-phosphocholine. CDP-choline + 1-Alkyl-2-acetyl-sn-glycerol <=> CMP + 2-Acetyl-1-alkyl-sn-glycero-3-phosphocholine (R04321, EC 2.7.8.2). Catalysed by diacylglycerol cholinephosphotransferase: CHPT1; choline/ethanolamine phosphotransferase: CEPT1.
2-Acetyl-1-alkyl-sn-glycero-3-phosphocholine <=> 1-Organyl-2-lyso-sn-glycero-3-phosphocholine. Acetyl-CoA + 1-Organyl-2-lyso-sn-glycero-3-phosphocholine <=> CoA + 2-Acetyl-1-alkyl-sn-glycero-3-phosphocholine (R03437, EC 2.3.1.67). Catalysed by lysophosphatidylcholine acyltransferase / lyso-PAF acetyltransferase: LPCAT2 (132509896), 132515505, LPCAT1 (132518788); lysophospholipid acyltransferase: LPCAT4 (132518777).
1-Organyl-2-lyso-sn-glycero-3-phosphocholine <=> 1-Radyl-2-acyl-sn-glycero-3-phosphocholine. Acyl-CoA + 1-Organyl-2-lyso-sn-glycero-3-phosphocholine <=> CoA + 1-Radyl-2-acyl-sn-glycero-3-phosphocholine (R03438, EC 2.3.1.23). Catalysed by lysophosphatidylcholine acyltransferase / lyso-PAF acetyltransferase: LPCAT2, 132515505, LPCAT1.
1-Organyl-2-lyso-sn-glycero-3-phosphocholine <=> 1-Radyl-2-acyl-sn-glycero-3-phosphocholine. 1-Radyl-2-acyl-sn-glycero-3-phosphocholine + H2O <=> 1-Organyl-2-lyso-sn-glycero-3-phosphocholine + Carboxylate (R07387, EC 3.1.1.4). Catalysed by secretory phospholipase A2: PLA2G3, PLA2G1B, 132505565, PLA2G12B, PLA2G5, 132515160, PLA2G2D, PLA2G2F, PLA2G12A, 132519645; phospholipase B1, membrane-associated: PLB1; cytosolic phospholipase A2: PLA2G4A, 132519755, PLA2G4E, PLA2G4F, PLA2G4D; calcium-independent phospholipase A2: PLA2G6; HRAS-like suppressor 3: 132525704.
2-Acetyl-1-alkyl-sn-glycero-3-phosphocholine <=> 1-Organyl-2-lyso-sn-glycero-3-phosphocholine. 2-Acetyl-1-alkyl-sn-glycero-3-phosphocholine + H2O <=> 1-Organyl-2-lyso-sn-glycero-3-phosphocholine + Acetate (R04452, EC 3.1.1.47). Catalysed by platelet-activating factor acetylhydrolase: PAFAH2 (132515089), PLA2G7 (132528174); platelet-activating factor acetylhydrolase IB subunit alpha: PAFAH1B1 (132511369), 132514854; platelet-activating factor acetylhydrolase IB subunit beta/gamma: PAFAH1B3 (132509418), PAFAH1B2 (132526328).
1,2-Diacyl-sn-glycerol <=> Phosphatidate. ATP + 1,2-Diacyl-sn-glycerol <=> ADP + Phosphatidate (R02240, EC 2.7.1.107). Catalysed by diacylglycerol kinase (ATP): DGKH (132508545), DGKE (132511505), DGKK (132513853), DGKQ (132520101), DGKG (132521064), DGKD (132522002), DGKI (132524110), DGKB (132524270), DGKZ (132525826), DGKA (132529443).
N-Acetyl-D-glucosamine 6-phosphate <=> D-Glucosamine 6-phosphate. N-Acetyl-D-glucosamine 6-phosphate + H2O <=> D-Glucosamine 6-phosphate + Acetate (R02059, EC 3.5.1.25). Catalysed by N-acetylglucosamine-6-phosphate deacetylase: AMDHD2 (132504669).
cis-4-Hydroxy-D-proline <=> 1-Pyrroline-4-hydroxy-2-carboxylate. cis-4-Hydroxy-D-proline + Oxygen <=> 1-Pyrroline-4-hydroxy-2-carboxylate + Hydrogen peroxide (R04221, EC 1.4.3.3). Catalysed by D-amino-acid oxidase: DAO.
3-(Methylthio)propanoate <=> 1,2-Dihydroxy-5-(methylthio)pent-1-en-3-one. 1,2-Dihydroxy-5-(methylthio)pent-1-en-3-one + Oxygen <=> 3-(Methylthio)propanoate + Formate + CO (R07363, EC 1.13.11.53). Catalysed by 1,2-dihydroxy-3-keto-5-methylthiopentene dioxygenase: ADI1.
Ethylene oxide <=> Ethylene glycol. Ethylene oxide + H2O <=> Ethylene glycol (R05842, EC 3.3.2.10). Catalysed by soluble epoxide hydrolase / lipid-phosphate phosphatase: EPHX2 (132523887).
Phytic acid <=> 1-Diphosinositol pentakisphosphate. ATP + Phytic acid <=> ADP + 1-Diphosinositol pentakisphosphate (R05799, EC 2.7.4.24). Catalysed by inositol-hexakisphosphate/diphosphoinositol-pentakisphosphate 1-kinase: PPIP5K2 (132516973), PPIP5K1 (132520095).
1-Diphosinositol pentakisphosphate <=> 1D-myo-Inositol 1,5-bis(diphosphate) 2,3,4,6-tetrakisphosphate. ATP + 1-Diphosinositol pentakisphosphate <=> ADP + 1D-myo-Inositol 1,5-bis(diphosphate) 2,3,4,6-tetrakisphosphate (R10548, EC 2.7.4.21). Catalysed by inositol-hexakisphosphate 5-kinase: IP6K1 (132527009), IP6K2 (132527038), IP6K3 (132527249).
Phytic acid <=> 5-PP-InsP5. ATP + Phytic acid <=> ADP + 5-PP-InsP5 (R09087, EC 2.7.4.21). Catalysed by inositol-hexakisphosphate 5-kinase: IP6K1, IP6K2, IP6K3.
5-PP-InsP5 <=> 1D-myo-Inositol 1,5-bis(diphosphate) 2,3,4,6-tetrakisphosphate. ATP + 5-PP-InsP5 <=> ADP + 1D-myo-Inositol 1,5-bis(diphosphate) 2,3,4,6-tetrakisphosphate (R08964, EC 2.7.4.24). Catalysed by inositol-hexakisphosphate/diphosphoinositol-pentakisphosphate 1-kinase: PPIP5K2, PPIP5K1.
Calcidiol <=> Secalciferol. Calcidiol + 2 Reduced adrenal ferredoxin + 2 H+ + Oxygen <=> Secalciferol + 2 Oxidized adrenal ferredoxin + H2O (R09516, EC 1.14.15.16). Catalysed by vitamin D3 24-hydroxylase: 132505616.
Calcitriol <=> Calcitetrol. Calcitriol + 2 Reduced adrenal ferredoxin + 2 H+ + Oxygen <=> Calcitetrol + 2 Oxidized adrenal ferredoxin + H2O (R09515, EC 1.14.15.16). Catalysed by vitamin D3 24-hydroxylase: 132505616.
1-Acylglycerol <=> 1-Acyl-sn-glycerol 3-phosphate. ATP + 1-Acylglycerol <=> ADP + 1-Acyl-sn-glycerol 3-phosphate (R02757, EC 2.7.1.94). Catalysed by acylglycerol kinase: AGK (132524509).
1-Acylglycerol <=> 1,2-Diacyl-sn-glycerol. Acyl-CoA + 1-Acylglycerol <=> CoA + 1,2-Diacyl-sn-glycerol (R03755, EC 2.3.1.22). Catalysed by 2-acylglycerol O-acyltransferase 3: MOGAT3; 2-acylglycerol O-acyltransferase 2: 132506296, MOGAT2 (132526165); 2-acylglycerol O-acyltransferase 1: MOGAT1 (132522052).
1-Acylglycerol <=> 1,2-Diacyl-sn-glycerol. 2,3-Dehydroacyl-CoA + 1-Acylglycerol <=> CoA + 1,2-Diacyl-sn-glycerol (R03756, EC 2.3.1.22). Catalysed by 2-acylglycerol O-acyltransferase 3: MOGAT3; 2-acylglycerol O-acyltransferase 2: 132506296, MOGAT2; 2-acylglycerol O-acyltransferase 1: MOGAT1.
Lactosylceramide <=> Globotriaosylceramide. H2O + Globotriaosylceramide <=> D-Galactose + Lactosylceramide (R05961, EC 3.2.1.22). Catalysed by alpha-galactosidase: GLA.
Globotriaosylceramide <=> Globoside. H2O + Globoside <=> N-Acetyl-D-galactosamine + Globotriaosylceramide (R05963, EC 3.2.1.52). Catalysed by hexosaminidase: HEXB, HEXA.

Name of this pathway: Metabolic pathways - Lagenorhynchus albirostris (white-beaked dolphin)
KEGG pathway lalb01100
